Path2Models BMID000000140472: Biosynthesis of siderophore group nonribosomal peptides
Organism: Staphylococcus aureus (strain USA300 / TCH1516)
1 reaction and 1 gene.
The model assigns no subsystems; reactions are grouped by the KEGG pathway of their KEGG reaction, so a group may be only a fragment of its pathway. Arrows are two-way because the pipeline did not curate directions.

1. chorismate hydroxymutase, EC 5.4.4.2, 5.4.99.6
   chorismate(2-) <=> isochorismate(2-)  (intracellular)
   Genes: USA300HOU_0990